Reactions with no subsystem in Escherichia coli O157:H7 (strain EC4115 / EHEC) (part 5 of 7)
Subsystem of Path2Models BMID000000141742, a genome-scale metabolic model of Escherichia coli O157:H7 (strain EC4115 / EHEC). It holds 934 reactions and 815 genes.

reaction | equation | compartment | EC | gene rule | PMID
MNXR62034_i | H2O + (2Z,4E)-2-hydroxy-6-oxonona-2,4-diene-1,9-dioate <-> H(+) + succinate(2-) + 2-Hydroxy-2,4-pentadienoate | intracellular | 3.7.1.14 | MetaCyc_GHOB_420_MONOMER | -
MNXR63002_i | 2-Hydroxy-2,4-pentadienoate <-> (3Z)-2-oxopent-3-enoate | intracellular | - | - | -
MNXR62033_i | (R)-methylmalonyl-CoA <-> succinyl-CoA | intracellular | 5.4.99.2 | MetaCyc_GHOB_4200_MONOMER | -
MNXR24220_i | 7 H(+) + nitrite + 6 a reduced cytochrome c552 <-> 6 an oxidized cytochrome c552 + NH4(+) + 2 H2O | intracellular | 1.7.2.2 | MetaCyc_GHOB_5554_MONOMER or MetaCyc_GHOB_5555_MONOMER or MetaCyc_GHOB_5549_MONOMER or MetaCyc_GHOB_5550_MONOMER or MetaCyc_GHOB_5551_MONOMER | -
MNXR56370_i: 2-Acetolactate pyruvate-lyase (carboxylating) | pyruvate + 2-Hydroxyethyl-ThPP <-> H(+) + 2-acetyllactate + Thiamine diphosphate | intracellular | 2.2.1.6 | ECH74115_0086 or ECH74115_0087 or ECH74115_5103 or ECH74115_5104 or ECH74115_5202 or ECH74115_5203 | -
MNXR57101_i | H(+) + AMP + Thiamine diphosphate <-> ATP + thiamine(1+) | intracellular | 2.7.6.2 | - | -
MNXR5047_i | H2O + thiamine(1+) monophosphate(2-) <-> thiamine(1+) + phosphate | intracellular | 3.1.3.2 | MetaCyc_GHOB_5532_MONOMER | -
MNXR5103_i | H(+) + thiamine(1+) monophosphate(2-) + ADP <-> ATP + thiamine(1+) | intracellular | 2.7.1.89 | MetaCyc_GHOB_1482_MONOMER | -
MNXR62612_i | Thiamine diphosphate + a [pyruvate dehydrogenase E2 protein] N6-S-acetyldihydrolipoyl-L-lysine <-> a [pyruvate dehydrogenase E2 protein] N6-lipoyl-L-lysine + 2-Hydroxyethyl-ThPP | intracellular | - | MetaCyc_GHOB_1028_MONOMER or MetaCyc_GHOB_118_MONOMER | -
MNXR49244_i | pyruvate + an electron-transfer-related quinol <-> an electron-transfer-related quinone + (R)-lactate | intracellular | 1.1.5.- | MetaCyc_GHOB_3251_MONOMER | -
MNXR49865_i | glycerone phosphate + an electron-transfer-related quinol <-> an electron-transfer-related quinone + sn-glycerol 3-phosphate(2-) | intracellular | 1.1.5.3 | MetaCyc_GHOB_3370_MONOMER or MetaCyc_GHOB_3371_MONOMER or MetaCyc_GHOB_3372_MONOMER or MetaCyc_GHOB_4715_MONOMER | -
MNXR63889_i | H(+) + ADP + 3-(3-sn-phosphatidyl)-sn-glycerol 1-phosphate <-> ATP + sn-glycerol 3-phosphate(2-) | intracellular | - | MetaCyc_GHOB_3061_MONOMER | -
MNXR59196_i: Glycerophosphodiester glycerophosphohydrolase | H2O + glycerol 1-phosphodiester <-> H(+) + sn-glycerol 3-phosphate(2-) + a primary alcohol | intracellular | 3.1.4.46 | MetaCyc_GHOB_3368_MONOMER or MetaCyc_GHOB_4744_MONOMER | -
MNXR61891_i | acceptor beta-D-glucuronoside + H2O <-> a primary alcohol + D-glucuronate | intracellular | 3.2.1.31 | - | -
MNXR56440_i: phosphate-monoester phosphohydrolase | a primary alcohol + phosphate <-> phosphate monoester (0) + H2O | intracellular | 3.1.3.1, 3.1.3.2 | MetaCyc_GHOB_453_MONOMER or MetaCyc_GHOB_5532_MONOMER | -
MNXR61450_i | [protein]-disulfide + H2O + a primary alcohol <-> alkyl hydroperoxide + 2 peptidyl-cysteine | intracellular | 1.11.1.15 | MetaCyc_GHOB_687_MONOMER or MetaCyc_GHOB_688_MONOMER or MetaCyc_GHOB_2089_MONOMER or MetaCyc_GHOB_3694_MONOMER | -
MNXR63926_i | thioredoxin + alkyl hydroperoxide <-> thioredoxin disulfide + H2O + a primary alcohol | intracellular | 1.11.1.15 | MetaCyc_GHOB_1964_MONOMER or MetaCyc_GHOB_687_MONOMER or MetaCyc_GHOB_688_MONOMER or MetaCyc_GHOB_2089_MONOMER or MetaCyc_GHOB_3694_MONOMER | -
MNXR59172_i: Acetic-ester acetylhydrolase | H2O + acetyl ester <-> H(+) + acetate + a primary alcohol | intracellular | 3.1.1.6 | MetaCyc_GHOB_563_MONOMER | -
MNXR37387_i | a primary alcohol + 2 an oxidized cytochrome c550 <-> aldehyde + 2 a reduced cytochrome c550 | intracellular | 1.1.2.8 | MetaCyc_GHOB_2085_MONOMER or MetaCyc_GHOB_4309_MONOMER | -
MNXR37389_i: alcohol:azurin oxidoreductase | a primary alcohol + an oxidized azurin <-> aldehyde + a reduced azurin | intracellular | 1.1.9.1 | MetaCyc_GHOB_2085_MONOMER or MetaCyc_GHOB_4309_MONOMER | -
MNXR37386_i | 2 an oxidized cytochrome cL + a primary alcohol <-> 2 a reduced cytochrome cL + aldehyde | intracellular | 1.1.2.7 | MetaCyc_GHOB_2085_MONOMER or MetaCyc_GHOB_4309_MONOMER | -
MNXR14636_i: primary_alcohol:NADP+ oxidoreductase | H(+) + aldehyde + NADPH <-> NADP(+) + a primary alcohol | intracellular | 1.1.1.2, 1.1.1.71 | MetaCyc_GHOB_2085_MONOMER or MetaCyc_GHOB_4309_MONOMER | -
MNXR22990_i | H(+) + NADPH + a trans-2,trans-4-dienoyl-CoA <-> a trans-2-enoyl-CoA + NADP(+) | intracellular | 1.3.1.34 | MetaCyc_GHOB_4381_MONOMER | -
MNXR20332_i | a cis-3-enoyl-CoA <-> a trans-2-enoyl-CoA | intracellular | 5.3.3.8 | MetaCyc_GHOB_5265_MONOMER | -
MNXR22202_i | NADPH + a trans-2,trans-4-dienoyl-CoA <-> NADP(+) + a trans-3-enoyl-CoA | intracellular | 1.3.1.34 | MetaCyc_GHOB_4381_MONOMER | -
MNXR22954_i | H(+) + NADP(+) + a trans-3-enoyl-CoA <-> a 2-trans-4-cis-dienoyl-CoA + NADPH | intracellular | 1.3.1.34 | MetaCyc_GHOB_4381_MONOMER | -
MNXR20300_i | H(+) + trans-Δ2, cis-Δ4-decadienoyl-CoA + NADPH <-> NADP(+) + trans-dec-2-enoyl-CoA | intracellular | 1.3.1.34 | MetaCyc_GHOB_4381_MONOMER | -
MNXR1609_i: 2-dehydro-D-gluconate:NADP+ 2-oxidoreductase | H(+) + NADPH + 2,5-didehydro-D-gluconate <-> NADP(+) + 2-dehydro-D-gluconate | intracellular | 1.1.1.274 | MetaCyc_GHOB_215_MONOMER or MetaCyc_GHOB_4310_MONOMER | -
MNXR20356_i | H(+) + an oxidized flavodoxin + NADPH <-> a reduced flavodoxin + NADP(+) | intracellular | 1.18.1.2 | MetaCyc_GHOB_5358_MONOMER | -
MNXR24365_i | H2O + dATP + an oxidized flavodoxin <-> ATP + a reduced flavodoxin | intracellular | - | - | -
RXN-13837 | 7-oxoheptanoyl-[acyl-carrier-protein]: + an oxidized flavodoxin + H2O <-> a pimelyl-[acp] + a reduced flavodoxin + H(+) | intracellular | - | - | -
RXN-13834 | acyl-[acyl-carrier protein] + 2 a reduced flavodoxin + 3 dioxygen <-> a pimelyl-[acp] + an n-alkanal + 2 an oxidized flavodoxin + 3 H2O + H(+) | intracellular | - | - | -
RXN-13991 | a 7,8-dihydroxy-long-chain acyl-[acp]: + dioxygen + a reduced flavodoxin <-> 7-oxoheptanoyl-[acyl-carrier-protein]: + an n-alkanal + 2 H2O + an oxidized flavodoxin | intracellular | - | - | -
RXN-13836 | a 7-hydroxy-long-chain acyl-[acp]: + a reduced flavodoxin + dioxygen <-> a 7,8-dihydroxy-long-chain acyl-[acp]: + an oxidized flavodoxin + H2O | intracellular | - | - | -
RXN-13835 | acyl-[acyl-carrier protein] + a reduced flavodoxin + dioxygen <-> a 7-hydroxy-long-chain acyl-[acp]: + an oxidized flavodoxin + H2O | intracellular | - | - | -
MNXR20227_i | 6 H2O + a [citrate-lyase] (acetyl form) <-> 6 acetate + a [citrate-lyase] (thiol form) | intracellular | 3.1.2.16 | - | -
MNXR19391_i | S-acetylphosphopantotheine(2-) + a [citrate-lyase] (thiol form) <-> D-pantetheine 4'-phosphate + a [citrate-lyase] (acetyl form) | intracellular | 2.3.1.49 | - | -
MNXR15376_i: O3-Acetyl-L-serine acetate-lyase (adding hydrogen sulfide) | 2 H(+) + acetate + L-selenocysteine zwitterion <-> H(+) + O-acetyl-L-serine zwitterion + hydrogen selenide | intracellular | 2.5.1.47 | MetaCyc_GHOB_3637_MONOMER or MetaCyc_GHOB_3643_MONOMER or MetaCyc_GHOB_3730_MONOMER | -
MNXR61935_i | H2O + 13-sophorosyloxydocosanoate 6',6''-diacetate <-> H(+) + acetate + 13-[O(2')-β-D-glucopyranosyl-β-D-glucopyranosyloxy]docosanoate O(6'')-acetate | intracellular | 3.1.1.6 | MetaCyc_GHOB_563_MONOMER | -
MNXR61934_i | H2O + 13-[O(2')-β-D-glucopyranosyl-β-D-glucopyranosyloxy]docosanoate O(6'')-acetate <-> H(+) + acetate + 13-[O(2')-β-D-glucopyranosyl-β-D-glucopyranosyloxy]docosanoate | intracellular | 3.1.1.6 | MetaCyc_GHOB_563_MONOMER | -
RXN-13889 | a sophorosyloxyfatty acid 6',6''-diacetate: + H2O <-> a sophorosyloxyfatty acid O(6'')-acetate: + acetate + H(+) | intracellular | - | MetaCyc_GHOB_563_MONOMER | -
RXN-13890 | a sophorosyloxyfatty acid O(6'')-acetate: + H2O <-> a sophorosyloxyfatty acid: + acetate + H(+) | intracellular | - | MetaCyc_GHOB_563_MONOMER | -
MNXR7456_i: 2'-Deoxyribonucleoside triphosphate:oxydized-thioredoxin 2'-oxidoreductase | thioredoxin + ribonucleoside triphosphate <-> thioredoxin disulfide + H2O + 2'-deoxyribonucleoside triphosphate | intracellular | 1.17.4.2 | MetaCyc_GHOB_5732_MONOMER | -
MNXR59141_i: Deoxynucleoside triphosphate:DNA deoxynucleotidyltransferase | 2'-deoxyribonucleoside triphosphate + DNA <-> diphosphate(3-) + DNA | intracellular | 2.7.7.31, 2.7.7.49, 2.7.7.7 | MetaCyc_GHOB_1666_MONOMER or MetaCyc_GHOB_1667_MONOMER or MetaCyc_GHOB_64_MONOMER or MetaCyc_GHOB_191_MONOMER or MetaCyc_GHOB_223_MONOMER or MetaCyc_GHOB_272_MONOMER or MetaCyc_GHOB_556_MONOMER or MetaCyc_GHOB_725_MONOMER or MetaCyc_GHOB_1474_MONOMER or MetaCyc_GHOB_2527_MONOMER or MetaCyc_GHOB_2571_MONOMER or MetaCyc_GHOB_5110_MONOMER or MetaCyc_GHOB_5285_MONOMER or MetaCyc_GHOB_5754_MONOMER or MetaCyc_GHOB_5858_MONOMER | -
MNXR36846_i | DNA <-> DNA + a nucleoside monophosphate | intracellular | 3.1.11.2 | MetaCyc_GHOB_2463_MONOMER | -
MNXR61639_i | H2O + oligonucleotide <-> a nucleoside monophosphate | intracellular | 3.1.13.3 | MetaCyc_GHOB_5652_MONOMER | -
MNXR37944_i | a tRNA precursor with a 5' extension and a long 3' trailer <-> a tRNA precursor with a 5' extension + a nucleoside monophosphate | intracellular | 3.1.13.1 | MetaCyc_GHOB_1918_MONOMER | -
MNXR24308_i | a tRNA precursor with a 5' extension <-> a single-stranded RNA + an uncharged tRNA | intracellular | 3.1.26.5 | MetaCyc_GHOB_2359_MONOMER or MetaCyc_GHOB_4547_MONOMER or MetaCyc_GHOB_4866_MONOMER or MetaCyc_GHOB_5115_MONOMER | -
MNXR61664_i | messenger RNA <-> 2 a single-stranded RNA | intracellular | 3.1.26.-, 3.1.27.6 | MetaCyc_GHOB_695_MONOMER | -
MNXR24326_i | 23S rRNA <-> 2 a single-stranded RNA | intracellular | 3.1.27.6 | MetaCyc_GHOB_695_MONOMER | -
MNXR63952_i | rRNA <-> 2 a single-stranded RNA | intracellular | 3.1.27.6 | MetaCyc_GHOB_695_MONOMER | -
MNXR19665_i | a tRNA precursor with a 5' extension and a short 3' extension <-> a single-stranded RNA + a tRNA precursor with a short 3' extension | intracellular | 3.1.26.5 | MetaCyc_GHOB_2359_MONOMER or MetaCyc_GHOB_4547_MONOMER or MetaCyc_GHOB_4866_MONOMER or MetaCyc_GHOB_5115_MONOMER | -
MNXR19663_i | RNase III mRNA processing substrate <-> RNase III processing product mRNA + 2 a single-stranded RNA | intracellular | 3.1.26.3 | MetaCyc_GHOB_2359_MONOMER or MetaCyc_GHOB_4547_MONOMER or MetaCyc_GHOB_4866_MONOMER or MetaCyc_GHOB_3794_MONOMER | -
MNXR19661_i | RNase E degradation substrate mRNA <-> a single-stranded RNA | intracellular | 3.1.26.12 | MetaCyc_GHOB_1459_MONOMER or MetaCyc_GHOB_2359_MONOMER or MetaCyc_GHOB_4547_MONOMER or MetaCyc_GHOB_4866_MONOMER | -
MNXR24321_i | RNase E mRNA processing substrate <-> RNase E processing product mRNA + a single-stranded RNA | intracellular | 3.1.26.12 | MetaCyc_GHOB_1459_MONOMER or MetaCyc_GHOB_2359_MONOMER or MetaCyc_GHOB_4547_MONOMER or MetaCyc_GHOB_4866_MONOMER | -
MNXR24322_i | 5S rRNA + 2 a single-stranded RNA <-> 9S rRNA | intracellular | 3.1.26.12 | MetaCyc_GHOB_1459_MONOMER or MetaCyc_GHOB_2359_MONOMER or MetaCyc_GHOB_4547_MONOMER or MetaCyc_GHOB_4866_MONOMER | -
MNXR24323_i | RNase G degradation substrate mRNA <-> 2 a single-stranded RNA | intracellular | 3.1.26.12 | MetaCyc_GHOB_1459_MONOMER or MetaCyc_GHOB_2359_MONOMER or MetaCyc_GHOB_4547_MONOMER or MetaCyc_GHOB_4866_MONOMER | -
MNXR38000_i | ribonucleoside diphosphate + an uncharged tRNA <-> a tRNA precursor with a short 3' extension + phosphate | intracellular | 2.7.7.56 | MetaCyc_GHOB_4994_MONOMER | -
MNXR38002_i | a tRNA precursor with a short 3' extension <-> an uncharged tRNA + a nucleoside monophosphate | intracellular | 3.1.13.5 | MetaCyc_GHOB_2525_MONOMER | -
MNXR37998_i | a tRNA precursor with a 5' extension and a long 3' trailer <-> a tRNA precursor with a 5' extension and a short 3' extension + a nucleoside monophosphate | intracellular | 3.1.13.1 | MetaCyc_GHOB_2359_MONOMER or MetaCyc_GHOB_4547_MONOMER or MetaCyc_GHOB_4866_MONOMER or MetaCyc_GHOB_1918_MONOMER | -
MNXR37999_i | ribonucleoside diphosphate + a tRNA precursor with a 5' extension <-> a tRNA precursor with a 5' extension and a short 3' extension + phosphate | intracellular | 2.7.7.56 | MetaCyc_GHOB_4994_MONOMER | -
MNXR38001_i | a tRNA precursor with a 5' extension and a short 3' extension <-> a tRNA precursor with a 5' extension + a nucleoside monophosphate | intracellular | 3.1.13.5 | MetaCyc_GHOB_2525_MONOMER | -
MNXR61655_i | H2O + a RNA-DNA hybrid <-> DNA + a nucleoside monophosphate | intracellular | 3.1.26.4 | MetaCyc_GHOB_186_MONOMER or MetaCyc_GHOB_190_MONOMER or MetaCyc_GHOB_222_MONOMER | -
MNXR38004_i | a nucleoside monophosphate <-> mutated tRNA | intracellular | 3.1.13.1 | MetaCyc_GHOB_1918_MONOMER | -
MNXR36848_i | a nucleoside monophosphate <-> RNase II degradation substrate mRNA | intracellular | 3.1.13.1 | MetaCyc_GHOB_2359_MONOMER or MetaCyc_GHOB_4547_MONOMER or MetaCyc_GHOB_4866_MONOMER or MetaCyc_GHOB_1918_MONOMER | -
MNXR61640_i | a nucleoside monophosphate + polynucleotide <-> a tRNA precursor | intracellular | 3.1.13.5 | MetaCyc_GHOB_2525_MONOMER | -
MNXR61653_i | H2O + a tRNA precursor <-> mature tRNA + a single-stranded oligoribonucleotide | intracellular | 3.1.26.11 | MetaCyc_GHOB_3402_MONOMER | -
MNXR24844_i | ATP + a tRNA precursor + 2 CTP(3-) <-> 3 diphosphate(3-) + a tRNA containing a 3' CCA end | intracellular | 2.7.7.72 | MetaCyc_GHOB_4354_MONOMER | -
MNXR61616_i | 2 H(+) + a citrate lyase apo-[acyl-carrier protein] + 2'-(5''-triphosphoribosyl)-3'-dephospho-CoA <-> diphosphate(3-) + a citrate lyase holo-[acyl-carrier protein] | intracellular | 2.7.7.61 | MetaCyc_GHOB_698_MONOMER | -
MNXR1543_i: ATP:2,3-dihydroxybenzoate adenylyltransferase | H(+) + ATP + 2,3-dihydroxybenzoate <-> diphosphate(3-) + 2,3-dihydroxybenzoyl 5'-adenylate(1-) | intracellular | 2.7.7.58 | MetaCyc_GHOB_675_MONOMER | -
MNXR21147_i | AMP + 2,3-dihydroxybenzoate-VibB <-> 2,3-dihydroxybenzoyl 5'-adenylate(1-) + a VibB aryl-carrier protein | intracellular | - | - | -
MNXR21145_i | 2 H2O + dihydroxyphenyl-5-methyloxazoline-VibF + a VibB aryl-carrier protein <-> L-threonine zwitterion + 2,3-dihydroxybenzoate-VibB + a NRPS VibF | intracellular | - | - | -
MNXR21146_i | bis(3-azaniumylpropyl)azanium + 2,3-dihydroxybenzoate-VibB <-> norspermidine-2,3-dihydroxybenzoate + H2O + a VibB aryl-carrier protein | intracellular | - | - | -
MNXR21148_i | norspermidine-2,3-dihydroxybenzoate + dihydroxyphenyl-5-methyloxazoline-VibF <-> dihydroxyphenyl-5-methyloxazoline-norspermidine-2,3-dihydroxybenzoate + a NRPS VibF | intracellular | - | - | -
MNXR21149_i | vibriobactin + a NRPS VibF <-> dihydroxyphenyl-5-methyloxazoline-norspermidine-2,3-dihydroxybenzoate + dihydroxyphenyl-5-methyloxazoline-VibF | intracellular | - | - | -
MNXR8202_i: fluoroacetaldehyde:L-threonine aldehydetransferase | 4-fluoro-L-threonine zwitterion + acetaldehyde <-> L-threonine zwitterion + fluoroacetaldehyde | intracellular | 2.2.1.8 | - | -
MNXR8828_i: GTP:GTP guanylyltransferase | 2 diphosphate(3-) + c-di-GMP(2-) <-> 2 GTP | intracellular | 2.7.7.65 | MetaCyc_GHOB_455_MONOMER or MetaCyc_GHOB_981_MONOMER or MetaCyc_GHOB_2098_MONOMER or MetaCyc_GHOB_3617_MONOMER | -
MNXR63945_i | H(+) + diphosphate(3-) + GTP <-> H(+) + guanosine 3'-diphosphate 5'-triphosphate + H2O | intracellular | 3.1.7.2 | MetaCyc_GHOB_5003_MONOMER | -
MNXR63932_i | H(+) + a 1,2-diacylglycerol-3-phosphate + CTP(3-) <-> diphosphate(3-) + a CDP-2,3,4-saturated-diacylglycerol | intracellular | 2.7.7.41 | MetaCyc_GHOB_182_MONOMER or MetaCyc_GHOB_2007_MONOMER | -
MNXR3900_i | H2O + dATP <-> H(+) + diphosphate(3-) + dAMP | intracellular | 3.6.1.- | MetaCyc_GHOB_2595_MONOMER | -
MNXR63860_i | H(+) + MoO2-molybdopterin cofactor + GTP <-> diphosphate(3-) + Mo(VI)-molybdopterin guanine dinucleotide | intracellular | 2.7.7.77 | MetaCyc_GHOB_5275_MONOMER | -
MNXR61858_i | diphosphate(3-) + AMP + a 2,3,4-saturated fatty acyl CoA <-> CoA + ATP + a 2,3,4-saturated fatty acid | intracellular | 6.2.1.3 | MetaCyc_GHOB_2527_MONOMER | -
MNXR64197_i | H2O + a 2,3,4-saturated fatty acyl CoA <-> H(+) + CoA + a 2,3,4-saturated fatty acid | intracellular | 3.1.2.2 | - | -
MNXR22341_i | diphosphate(3-) + AMP + 3-[(3aS,4S,7aS)-7a-methyl-1,5-dioxo-octahydro-1H-inden-4-yl]propanoyl-CoA <-> CoA + ATP + 9,17-dioxo-1,2,3,4,10,19-hexanorandrostan-5-oate | intracellular | 6.2.1.3 | - | -
MNXR62071_i | ATP + messenger RNA <-> diphosphate(3-) + messenger RNA | intracellular | 2.7.7.19 | MetaCyc_GHOB_149_MONOMER | -
MNXR21418_i | a carboxy-adenylated small subunit of molybdopterin synthase + diphosphate(3-) <-> a small subunit of molybdopterin synthase + ATP | intracellular | 2.7.7.80 | - | -
MNXR63502_i | H(+) + ATP + molybdopterin(3-) <-> diphosphate(3-) + adenylyl-molybdopterin | intracellular | 2.7.7.75 | MetaCyc_GHOB_9_MONOMER | -
MNXR61222_i: adenylyl-molybdopterin:molybdate molybdate transferase (AMP-forming) | H(+) + molybdic acid + adenylyl-molybdopterin <-> 3 H(+) + AMP + H2O + MoO2-molybdopterin cofactor | intracellular | 2.10.1.1 | MetaCyc_GHOB_973_MONOMER | -
MNXR20777_i | diphosphate(3-) + Cyclic-Phosphate-Terminated-RNAs + AMP <-> 3-Prime-Phosphate-Terminated-RNAs + ATP | intracellular | 6.5.1.4 | MetaCyc_GHOB_4709_MONOMER | -
MNXR4373_i: diphosphate phosphohydrolase | H(+) + 2 phosphate <-> diphosphate(3-) + H2O | intracellular | 3.6.1.1 | MetaCyc_GHOB_5717_MONOMER | -
MNXR63935_i | Dimethylallyl diphosphate + polynucleotide <-> diphosphate(3-) + a tRNA containing N6-dimethylallyladenosine | intracellular | 2.5.1.75 | MetaCyc_GHOB_5661_MONOMER | -
MNXR20335_i: 2,3-dihydroxybenzoate:L-serine ligase | 3 H(+) + 6 diphosphate(3-) + 6 AMP + enterobactin <-> 6 ATP + 3 2,3-dihydroxybenzoate + 3 L-serine | intracellular | 6.3.2.14 | MetaCyc_GHOB_667_MONOMER | -
MNXR20784_i | H(+) + canavaninosuccinate + diphosphate(3-) + AMP <-> O-ureidohomoserine + ATP + L-aspartate(1-) | intracellular | 6.3.4.5 | MetaCyc_GHOB_4478_MONOMER | -
MNXR23556_i | carbamoyl phosphate(2-) + L-canaline <-> O-ureidohomoserine + phosphate | intracellular | 2.1.3.- | MetaCyc_GHOB_4147_MONOMER | -
MNXR36924_i | an L-amino acid + L-aspartate(1-) <-> a dipetide with aspartate at N-terminal + H2O | intracellular | 3.4.13.21 | MetaCyc_GHOB_5466_MONOMER | -
MNXR14612_i | diphosphate(3-) + RNA <-> RNA + ribonucleoside triphosphate | intracellular | 2.7.7.48, 2.7.7.6 | MetaCyc_GHOB_4599_MONOMER or MetaCyc_GHOB_4864_MONOMER or MetaCyc_GHOB_5002_MONOMER or MetaCyc_GHOB_5430_MONOMER or MetaCyc_GHOB_5431_MONOMER or MetaCyc_GHOB_5501_MONOMER | -
MNXR17217_i | RNA + ribonucleoside diphosphate <-> RNA + phosphate | intracellular | 2.7.7.56, 2.7.7.8 | MetaCyc_GHOB_4994_MONOMER or MetaCyc_GHOB_4468_MONOMER or MetaCyc_GHOB_4562_MONOMER | -
MNXR61660_i | RNA + H2O <-> a 3' phosphooligonucleotide + nucleoside 3'-phosphate | intracellular | 3.1.27.1, 3.1.27.5 | MetaCyc_GHOB_2359_MONOMER or MetaCyc_GHOB_4547_MONOMER or MetaCyc_GHOB_4866_MONOMER | -
MNXR56468_i: Nucleoside-2',3'-cyclic-phosphate 3'-nucleotidohydrolase | H2O + a nucleoside 2',3'-cyclic phosphate <-> H(+) + nucleoside 3'-phosphate | intracellular | 3.1.4.16 | MetaCyc_GHOB_5704_MONOMER | -
MNXR8314_i: ATP:nucleoside-diphosphate phosphotransferase | H(+) + ATP + ribonucleoside diphosphate <-> ribonucleoside triphosphate + ADP | intracellular | 2.7.4.6 | MetaCyc_GHOB_3735_MONOMER | -
MNXR6657_i: NTP phosphohydrolase | H2O + ribonucleoside triphosphate <-> 2 H(+) + ribonucleoside diphosphate + phosphate | intracellular | 3.6.1.15, 3.6.4.13 | MetaCyc_GHOB_316_MONOMER | -
MNXR36946_i | H2O + ribonucleoside triphosphate <-> H(+) + diphosphate(3-) + a nucleoside monophosphate | intracellular | 3.6.1.19 | MetaCyc_GHOB_104_MONOMER or MetaCyc_GHOB_4028_MONOMER | -
MNXR61635_i | double-stranded DNA <-> a nucleoside monophosphate + double-stranded DNA | intracellular | 3.1.11.3 | MetaCyc_GHOB_879_MONOMER or MetaCyc_GHOB_2928_MONOMER or MetaCyc_GHOB_3234_MONOMER or MetaCyc_GHOB_3557_MONOMER | -
MNXR36394_i: 5'-ribonucleotide phosphohydrolase | H2O + a nucleoside monophosphate <-> ribonucleoside + phosphate | intracellular | 3.1.3.31, 3.1.3.5 | MetaCyc_GHOB_762_MONOMER or MetaCyc_GHOB_567_MONOMER or MetaCyc_GHOB_3422_MONOMER or MetaCyc_GHOB_3982_MONOMER or MetaCyc_GHOB_5860_MONOMER | -
MNXR61637_i | H2O + single-stranded DNA <-> a single-stranded oligodeoxyribonucleotide + a nucleoside monophosphate | intracellular | 3.1.11.6 | MetaCyc_GHOB_501_MONOMER or MetaCyc_GHOB_3725_MONOMER | -
MNXR61634_i | H2O + DNA <-> DNA + a nucleoside monophosphate | intracellular | 3.1.11.1 | MetaCyc_GHOB_2938_MONOMER | -
MNXR36914_i | DNA + 2,6-diamino-5-formamido-4-hydroxypyrimidine <-> a DNA containing ring-opened 7-methylguanine + H2O | intracellular | 3.2.2.23 | MetaCyc_GHOB_4986_MONOMER | -
MNXR61647_i | H2O + DNA <-> a 5'-phospho terminated DNA + a 3'-hydroxy terminated DNA | intracellular | 3.1.21.7 | MetaCyc_GHOB_5865_MONOMER or MetaCyc_GHOB_5443_MONOMER | -
MNXR61738_i | DNA + an alkylated nucleobase <-> an alkylated DNA + H2O | intracellular | 3.2.2.21 | MetaCyc_GHOB_2999_MONOMER | -
MNXR63859_i | double-stranded DNA <-> a 5'-phosphooligonucleotide | intracellular | 3.1.11.5 | MetaCyc_GHOB_4071_MONOMER or MetaCyc_GHOB_4072_MONOMER or MetaCyc_GHOB_4074_MONOMER | -
MNXR61645_i | double-stranded DNA <-> a 5' phosphodinucleotide + a 5'-phosphooligonucleotide | intracellular | 3.1.21.1 | MetaCyc_GHOB_5260_MONOMER or MetaCyc_GHOB_4235_MONOMER | -
MNXR61838_i | ATP + double-stranded DNA <-> a negatively supercoiled DNA + ADP + phosphate | intracellular | 5.99.1.3 | MetaCyc_GHOB_4783_MONOMER or MetaCyc_GHOB_3357_MONOMER or MetaCyc_GHOB_5108_MONOMER | -
MNXR20040_i | a negatively supercoiled DNA <-> a relaxed DNA | intracellular | 5.99.1.2 | MetaCyc_GHOB_4317_MONOMER or MetaCyc_GHOB_4331_MONOMER or MetaCyc_GHOB_1901_MONOMER or MetaCyc_GHOB_2478_MONOMER or MetaCyc_GHOB_6033_MONOMER | -
MNXR20434_i | ATP + a glutamine synthase <-> diphosphate(3-) + adenylyl-glutamine synthase | intracellular | 2.7.7.42 | MetaCyc_GHOB_4350_MONOMER | -
MNXR63196_i | 2 H(+) + diphosphate(3-) + AMP + a [tRNAIle2]-2-lysidine34 <-> a [tRNAIle2]-cytidine34 + ATP + L-lysinium(1+) | intracellular | 6.3.4.19 | MetaCyc_GHOB_195_MONOMER | -
MNXR33709_i: L-Lysine:2-oxoglutarate 6-aminotransferase | 2-oxoglutarate + L-lysinium(1+) <-> allysine zwitterion + L-glutamate | intracellular | 2.6.1.36 | - | -
MNXR38010_i | ATP + alpha-N-peptidyl-L-glutamate + L-glutamate <-> a [protein] α-L-glu-α-L-glu + ADP + phosphate | intracellular | 6.3.2.- | MetaCyc_GHOB_1002_MONOMER | -
MNXR61606_i | 2-oxoglutarate + aromatic amino acid <-> L-glutamate + an aromatic oxo-acid | intracellular | 2.6.1.57 | MetaCyc_GHOB_5530_MONOMER | -
MNXR36811_i: putrescine aminotransferase | putrescine + 2-oxoglutarate <-> 1-pyrroline + H2O + L-glutamate | intracellular | 2.6.1.82 | MetaCyc_GHOB_4373_MONOMER | -
MNXR8758_i: R07408 | 1-pyrroline + H2O <-> 4-ammoniobutanal | intracellular | 1.4.3.10, 1.5.99.6, 2.6.1.82 | - | -
MNXR62712_i | H(+) + 2-oxoglutarate + an aminated amine donor <-> L-glutamate + a deaminated amine donor | intracellular | 2.6.1.- | - | -
MNXR63001_i | L-glutamate + N-acetylglutaminylglutamine amide <-> L-glutamine zwitterion + N-acetylglutaminylglutamine | intracellular | - | MetaCyc_GHOB_263_MONOMER | -
MNXR63924_i | 2 H(+) + diphosphate(3-) + AMP + glutamyl-queuosine at position 34 of a tRNAAsp <-> ATP + L-glutamate + queuosine at position 34 of a tRNAAsp | intracellular | 2.4.1.- | MetaCyc_GHOB_150_MONOMER | -
MNXR20176_i | a biotinylated [BCCP monomer] + diphosphate(3-) + AMP <-> a [biotin-carboxyl-carrier protein monomer] + ATP + biotin | intracellular | 6.3.4.15 | MetaCyc_GHOB_5415_MONOMER | -
MNXR63936_i | thioredoxin + biotinate sulfoxide <-> thioredoxin disulfide + H2O + biotin | intracellular | 1.-.-.- | MetaCyc_GHOB_4908_MONOMER | -
MNXR24313_i | a polycistronic tRNA precursor <-> a tRNA precursor with a 5' extension and a short 3' extension + a polycistronic tRNA precursor | intracellular | 3.1.26.12 | MetaCyc_GHOB_1459_MONOMER or MetaCyc_GHOB_2359_MONOMER or MetaCyc_GHOB_4547_MONOMER or MetaCyc_GHOB_4866_MONOMER | -
MNXR24306_i | a polycistronic tRNA precursor <-> a polycistronic tRNA precursor + a tRNA precursor with a 5' extension and a long 3' trailer | intracellular | 3.1.26.12 | MetaCyc_GHOB_1459_MONOMER or MetaCyc_GHOB_2359_MONOMER or MetaCyc_GHOB_4547_MONOMER or MetaCyc_GHOB_4866_MONOMER | -
MNXR61487_i | a DNA containing 6-O-methylguanine + peptidyl-cysteine <-> DNA (without 6-O-methylguanine) + a protein-S-methyl-L-cysteine | intracellular | 2.1.1.63 | MetaCyc_GHOB_540_MONOMER or MetaCyc_GHOB_1977_MONOMER or MetaCyc_GHOB_3343_MONOMER | -
MNXR61965_i | keto-D-fructuronate <-> D-glucuronate | intracellular | 5.3.1.12 | MetaCyc_GHOB_4392_MONOMER | -
MNXR62064_i | an MDO-6-(glycerophospho)-D-glucose + 1,2-diacyl-sn-glycerol <-> an MDO-O-glucose + sn-glycerol 3-phosphate(2-) | intracellular | 2.7.8.20 | MetaCyc_GHOB_5846_MONOMER | -
MNXR55516_i | Ubiquinone-8 + sn-glycerol 3-phosphate(2-) <-> ubiquinol-8 + glycerone phosphate | intracellular | 1.1.5.3, 1.1.99.5 | MetaCyc_GHOB_3370_MONOMER or MetaCyc_GHOB_3371_MONOMER or MetaCyc_GHOB_3372_MONOMER or MetaCyc_GHOB_4715_MONOMER | -
RXN-13805 | hexadecanedioyl-CoA: C37H60N7O19P3S + sn-glycerol 3-phosphate(2-) <-> CoA + 1-C16:0-DCA-2-LPA: C19H35O9P | intracellular | - | MetaCyc_GHOB_1465_MONOMER or MetaCyc_GHOB_4357_MONOMER or MetaCyc_GHOB_5496_MONOMER | -
MNXR63856_i | sn-glycerol 1-phosphate(2-) + a diacylglycerol prolipoprotein <-> a prolipoprotein + sn-glycerol 3-phosphate(2-) | intracellular | - | MetaCyc_GHOB_4081_MONOMER | -
MNXR61799_i | a prolipoprotein + H2O <-> a cleaved lipoprotein signal peptide + lipoprotein | intracellular | 3.4.23.36 | MetaCyc_GHOB_28_MONOMER | -
MNXR61854_i | pyruvate + N-acetyl-alpha-D-mannosamine <-> N-acetylneuraminate | intracellular | 4.1.3.3 | MetaCyc_GHOB_4526_MONOMER | -
MNXR61851_i | CoA + acetoacetyl-CoA <-> 2 acetyl-CoA(4-) | intracellular | 2.3.1.9 | MetaCyc_GHOB_4100_MONOMER | -
MNXR57386_i | H(+) + N2-methylguanine966 in 16S rRNA + S-adenosyl-L-homocysteine <-> guanine966 in 16S rRNA + S-adenosyl-L-methionine | intracellular | 2.1.1.171 | MetaCyc_GHOB_4766_MONOMER | -
MNXR23725_i | H(+) + S-adenosyl-L-homocysteine + ubiquinol-10 <-> S-adenosyl-L-methionine + 3-demethylubiquinol-10 | intracellular | 2.1.1.64 | MetaCyc_GHOB_3358_MONOMER | -
MNXR1632_i | H(+) + S-adenosyl-L-homocysteine + ubiquinol-8 <-> S-adenosyl-L-methionine + 3-demethylubiquinol-8 | intracellular | 2.1.1.64 | MetaCyc_GHOB_3358_MONOMER | -
MNXR23718_i | H(+) + ubiquinol-7 + S-adenosyl-L-homocysteine <-> S-adenosyl-L-methionine + 3-demethylubiquinol-7 | intracellular | 2.1.1.64 | - | -
MNXR35271_i | H(+) + S-adenosyl-L-homocysteine + ubiquinol-9 <-> S-adenosyl-L-methionine + 3-demethylubiquinol-9 | intracellular | 2.1.1.64 | - | -
MNXR13760_i | H(+) + S-adenosyl-L-homocysteine + ubiquinol-6 <-> S-adenosyl-L-methionine + 3-demethylubiquinol-6 | intracellular | 2.1.1.64 | MetaCyc_GHOB_3358_MONOMER | -
MNXR62487_i | H(+) + 2-O-methyluridine2552 in 23S rRNA + S-adenosyl-L-homocysteine <-> uridine2552 in 23S rRNA + S-adenosyl-L-methionine | intracellular | 2.1.1.166 | MetaCyc_GHOB_4485_MONOMER | -
MNXR64212_i | H(+) + S-adenosyl-L-homocysteine + a tRNA containing 5-methyluridine54 <-> S-adenosyl-L-methionine + a tRNA uridine54 | intracellular | 2.1.1.35 | MetaCyc_GHOB_5407_MONOMER | -
MNXR24845_i | S-adenosyl-L-homocysteine + N7-methylguanine46 in tRNA <-> guanine46 in tRNA + S-adenosyl-L-methionine | intracellular | 2.1.1.33 | MetaCyc_GHOB_4251_MONOMER | -
MNXR57541_i | H(+) + S-adenosyl-L-homocysteine + N1-methylguanine9 in tRNA <-> guanine9 in tRNA + S-adenosyl-L-methionine | intracellular | 2.1.1.221 | MetaCyc_GHOB_3834_MONOMER | -
MNXR62024_i | H(+) + isobutyryl-CoA + FAD <-> H(+) + FADH2 + methylacrylyl-CoA | intracellular | 1.3.8.- | - | -
MNXR62029_i | H2O + methylacrylyl-CoA <-> 3-hydroxy-2-methylpropanoyl-CoA(4-) | intracellular | 4.2.1.17 | - | -
MNXR5724_i: 3-Hydroxy-2-methylpropanoyl-CoA hydrolase | H(+) + CoA + 3-hydroxy-2-isobutyrate <-> 3-hydroxy-2-methylpropanoyl-CoA(4-) + H2O | intracellular | 3.1.2.4 | - | -
MNXR5195_i | UDP-N-acetyl-alpha-D-glucosamine(2-) <-> UDP-N-acetyl-D-galactosamine | intracellular | 5.1.3.7 | MetaCyc_GHOB_2969_MONOMER | -
MNXR36124_i | S-alkyl-L-cysteine + glycine <-> a [Cys-Gly]-S-conjugate + H2O | intracellular | 3.4.11.2 | MetaCyc_GHOB_1090_MONOMER | -
MNXR63160_i | H2O + 4-hydroxy-2-nonenal-[Cys-Gly] conjugate <-> glycine + 4-hydroxy-2-nonenal-[L-Cys] conjugate | intracellular | 3.4.11.2 | - | -
MNXR55404_i | H(+) + H2O + glycolaldehyde + flavin mononucleotide + HSO(3)(-) <-> 2-hydroxyethane-1-sulfonate + FMNH2 + dioxygen | intracellular | 1.14.14.5 | MetaCyc_GHOB_1093_MONOMER | -
MNXR55407_i | H(+) + butanal + H2O + flavin mononucleotide + HSO(3)(-) <-> FMNH2 + dioxygen + butane-1-sulfonate | intracellular | 1.14.14.5 | - | -
MNXR61452_i | H(+) + (2Z,4E)-2-hydroxy-6-oxonona-2,4-diene-1,9-dioate <-> dioxygen + 3-(2,3-dihydroxyphenyl)propanoate | intracellular | 1.13.11.16 | MetaCyc_GHOB_419_MONOMER | -
MNXR4893_i: superoxide:superoxide oxidoreductase | 2 H(+) + 2 superoxide <-> hydrogen peroxide + dioxygen | intracellular | 1.15.1.1 | MetaCyc_GHOB_1196_MONOMER or MetaCyc_GHOB_2353_MONOMER or MetaCyc_GHOB_2363_MONOMER or MetaCyc_GHOB_5341_MONOMER | -